Glyoxylate Metabolism in Escherichia coli (genome 562.13772)
Subsystem of BiGGr 562_13772, a genome-scale metabolic model of Escherichia coli (genome 562.13772). It holds 5 reactions and 4 genes.
The model file names no subsystems; reactions are grouped by the subsystem or pathway that their identifiers have in BiGG, VMH, KEGG or MetaCyc, so a group may be only a fragment of its pathway.

1. glycerate kinase, EC 2.7.1.31
   ATP(4-) + D-glycerate -> 3-phosphonato-D-glycerate(3-) + ADP(3-) + hydron  (cytosol)
   Genes: CBFPGKDP_00337

2. glyoxalate carboligase, EC 4.1.1.47
   2 glyoxylate + hydron -> 2-hydroxy-3-oxopropanoate + CO2  (cytosol)
   Genes: CBFPGKDP_00329

3. Glycolate dehydrogenase (NAD), EC 1.1.1.26, 1.1.1.29, 1.1.1.79
   glyoxylate + hydron + NADH(2-) -> glycolate + NAD(1-)  (cytosol)
   Genes: CBFPGKDP_03685 or CBFPGKDP_00968

4. Glycolate dehydrogenase (NADP), EC 1.1.1.79
   glyoxylate + hydron + NADPH(4-) -> glycolate + NADP(3-)  (cytosol)
   Genes: CBFPGKDP_00968 or CBFPGKDP_03685

5. Dehydroglycine Hydratase
   dehydroglycinate + H2O + hydron -> glyoxylate + ammonium  (cytosol)
   Genes: none (spontaneous)